Carbon fixation pathways in prokaryotes - Sporosarcina sp. PTS2304
KEGG pathway spos00720
Organism: Sporosarcina sp. PTS2304 (Prokaryotes > Bacteria > Bacilli > Sporosarcina)
Derived from the reference map by orthology, which does not show that the pathway is active here.
Only part of this genome's gene assignments is listed here.
Class: Metabolism > Energy metabolism

Phosphate acetyltransferase-acetate kinase pathway, acetyl-CoA => acetate (module M00579, complete in this genome)
1. Acetyl-CoA <=> Acetyl phosphate. Acetyl-CoA + Orthophosphate <=> CoA + Acetyl phosphate (R00230, EC 2.3.1.8). Catalysed by phosphate acetyltransferase: pta (DV702_15875).
2. Acetyl phosphate <=> Acetate. ATP + Acetate <=> ADP + Acetyl phosphate (R00315, EC 2.7.2.1). Catalysed by acetate kinase: DV702_06720.

Further reactions
Acetyl-CoA => Malonyl-CoA. ATP + Acetyl-CoA + HCO3- <=> ADP + Orthophosphate + Malonyl-CoA (R00742, EC 6.4.1.2). Catalysed by acetyl-CoA carboxylase, biotin carboxylase subunit: accC (DV702_04540); acetyl-CoA carboxylase carboxyl transferase subunit alpha: DV702_06665; acetyl-CoA carboxylase carboxyl transferase subunit beta: DV702_06670; acetyl-CoA carboxylase biotin carboxyl carrier protein: DV702_02115, accB (DV702_04535).
(S)-Methylmalonyl-CoA => (R)-Methylmalonyl-CoA. (R)-Methylmalonyl-CoA <=> (S)-Methylmalonyl-CoA (R02765, EC 5.1.99.1). Catalysed by methylmalonyl-CoA/ethylmalonyl-CoA epimerase: mce (DV702_04680).
(R)-Methylmalonyl-CoA <=> Succinyl-CoA (R00833, EC 5.4.99.2). Catalysed by methylmalonyl-CoA mutase: DV702_04660.
Succinate <=> Fumarate. Quinone + Succinate <=> Hydroquinone + Fumarate (R02164, EC 1.3.5.1). Catalysed by succinate dehydrogenase iron-sulfur subunit: DV702_06255.
Fumarate <=> (S)-Malate. (S)-Malate <=> Fumarate + H2O (R01082, EC 4.2.1.2). Catalysed by fumarate hydratase, class I: DV702_09505; fumarate hydratase, class II: fumC (DV702_15055).
Acetoacetyl-CoA => Acetyl-CoA. 2 Acetyl-CoA <=> CoA + Acetoacetyl-CoA (R00238, EC 2.3.1.9). Catalysed by acetyl-CoA C-acetyltransferase: DV702_07125, DV702_16090.
Pyruvate => Oxaloacetate. ATP + Pyruvate + HCO3- <=> ADP + Orthophosphate + Oxaloacetate (R00344, EC 6.4.1.1). Catalysed by pyruvate carboxylase: pyc (DV702_01975).
Oxaloacetate => (S)-Malate. (S)-Malate + NAD+ <=> Oxaloacetate + NADH + H+ (R00342, EC 1.1.1.37). Catalysed by malate dehydrogenase: mdh (DV702_06630).
Isocitrate => cis-Aconitate. Isocitrate <=> cis-Aconitate + H2O (R01900, EC 4.2.1.3). Catalysed by aconitate hydratase A / 2-methylisocitrate dehydratase: acnA (DV702_05070).
cis-Aconitate => Citrate. Citrate <=> cis-Aconitate + H2O (R01325, EC 4.2.1.3). Catalysed by aconitate hydratase A / 2-methylisocitrate dehydratase: acnA.
Formate + Tetrahydrofolate => 10-Formyltetrahydrofolate. Tetrahydrofolate + Formate + ATP <=> ADP + Orthophosphate + 10-Formyltetrahydrofolate (R00943, EC 6.3.4.3). Catalysed by formate--tetrahydrofolate ligase: DV702_06520.
Acetate => Acetyl-CoA. ATP + Acetate + CoA <=> AMP + Diphosphate + Acetyl-CoA (R00235, EC 6.2.1.1). Catalysed by acetyl-CoA synthetase: DV702_06750.

Modules complete in this genome
Phosphate acetyltransferase-acetate kinase pathway, acetyl-CoA => acetate (M00579)
